pentose phosphate pathway (non-oxidative branch) in an organism or community that the file does not name
Subsystem of Leptolyngbya_sp.O-77 (paromita98/RECONSTRUCTION-OF-GENOME-SCALE-METABOLIC-MODEL), a genome-scale metabolic model of an organism or community that the file does not name. It holds 14 reactions and 4 genes.

1. Ribulose Phosphate 3 Epimerase (rxn33862_c0), EC 5.1.3.1
   L-ribulose-5-phosphate <-> L-Xylulose 5-phosphate  (cytosol)
   Genes: NZ_AP017367_1_923663_924346

2. D-ribose-5-phosphate aldose-ketose-isomerase (rxn00777_c0), EC 5.3.1.6
   ribose-5-phosphate <-> D-Ribulose5-phosphate  (cytosol)
   Genes: NZ_AP017367_1_3486273_3485596

3. D-Ribulose-5-phosphate 3-epimerase (rxn01116_c0), EC 5.1.3.1
   D-Ribulose5-phosphate <-> D-Xylulose5-phosphate  (cytosol)
   Genes: NZ_AP017367_1_923663_924346

4. D-Fructose 6-phosphate:D-glyceraldehyde-3-phosphate glycolaldehyde transferase (rxn00785_c0), EC 2.2.1.1
   D-fructose-6-phosphate + Glyceraldehyde3-phosphate <-> D-Xylulose5-phosphate + D-Erythrose4-phosphate  (cytosol)
   Genes: NZ_AP017367_1_3904138_3906129

5. Sedoheptulose-7-phosphate:D-glyceraldehyde-3-phosphate glycolaldehyde transferase (rxn01200_c0), EC 2.2.1.1
   Glyceraldehyde3-phosphate + Sedoheptulose7-phosphate <-> ribose-5-phosphate + D-Xylulose5-phosphate  (cytosol)
   Genes: NZ_AP017367_1_3904138_3906129

6. sedoheptulose-7-phosphate:D-glyceraldehyde-3-phosphate glycolaldehydetransferase (rxn04443_c0), EC 2.2.1.1
   ribose-5-phosphate + Aminofructose 6-phosphate <-> Sedoheptulose7-phosphate + Iminoerythrose 4-phosphate  (cytosol)
   Genes: NZ_AP017367_1_3904138_3906129

7. sedoheptulose-7-phosphate:D-glyceraldehyde-3-phosphate glyceronetransferase (rxn01333_c0), EC 2.2.1.2
   Glyceraldehyde3-phosphate + Sedoheptulose7-phosphate <-> D-fructose-6-phosphate + D-Erythrose4-phosphate  (cytosol)
   Genes: NZ_AP017367_1_3013109_3012114

8. beta-D-Fructose 6-phosphate:D-glyceraldehyde-3-phosphate glycolaldehyde transferase (rxn15271_c0), EC 2.2.1.1
   Glyceraldehyde3-phosphate + 6-O-phosphonato-beta-D-fructofuranose <-> D-Xylulose5-phosphate + D-Erythrose4-phosphate  (cytosol)
   Genes: NZ_AP017367_1_3904138_3906129

9. D-xylulose-5-phosphate:thiamin diphosphate glycolaldehydetransferase (rxn04676_c0), EC 2.2.1.1
   TPP + D-Xylulose5-phosphate <-> Glyceraldehyde3-phosphate + 2-(1,2-Dihydroxyethyl)-TPP  (cytosol)
   Genes: NZ_AP017367_1_3904138_3906129

10. Sedoheptulose-7-phosphate:D-glyceraldehyde-3-phosphate glycolaldehyde transferase (rxn15228_c0), EC 2.2.1.1
   Glyceraldehyde3-phosphate + Sedoheptulose7-phosphate <-> D-Xylulose5-phosphate + alpha-D-Ribose 5-phosphate  (cytosol)
   Genes: NZ_AP017367_1_3904138_3906129

11. D-ribose-5-phosphate aldose-ketose-isomerase (rxn15114_c0), EC 5.3.1.6
   alpha-D-Ribose 5-phosphate <-> D-Ribulose5-phosphate  (cytosol)
   Genes: NZ_AP017367_1_3486273_3485596

12. sedoheptulose-7-phosphate:D-glyceraldehyde-3-phosphate glycolaldehydetransferase (rxn15630_c0), EC 2.2.1.1
   Aminofructose 6-phosphate + alpha-D-Ribose 5-phosphate <-> Sedoheptulose7-phosphate + Iminoerythrose 4-phosphate  (cytosol)
   Genes: NZ_AP017367_1_3904138_3906129

13. D-Sedoheptulose-7-phosphate:thiamin diphosphate glycolaldehydetransferase (rxn04678_c0), EC 2.2.1.1
   TPP + Sedoheptulose7-phosphate <-> ribose-5-phosphate + 2-(1,2-Dihydroxyethyl)-TPP  (cytosol)
   Genes: NZ_AP017367_1_3904138_3906129

14. D-Sedoheptulose-7-phosphate:thiamin diphosphate glycolaldehydetransferase (rxn15640_c0), EC 2.2.1.1
   TPP + Sedoheptulose7-phosphate <-> 2-(1,2-Dihydroxyethyl)-TPP + alpha-D-Ribose 5-phosphate  (cytosol)
   Genes: NZ_AP017367_1_3904138_3906129